Membrane Lipid Metabolism in Flaviflexus massiliensis SIT4
Subsystem of EMBL GEMs Flaviflexus massiliensis SIT4, a genome-scale metabolic model of Flaviflexus massiliensis SIT4. It holds 33 reactions and 4 genes.
The model file names no subsystems; reactions are grouped by the subsystem or pathway that their identifiers have in BiGG, VMH, KEGG or MetaCyc, so a group may be only a fragment of its pathway.

1. Acetyl-CoA C-acyltransferase (decanoyl-CoA) (r) (ACACT5r), EC 2.3.1.9
   3-Oxododecanoyl-CoA + Coenzyme A -> Acetyl-CoA + Decanoyl-CoA (n-C10:0CoA)  (cytosol)
   Genes: WP_082418257.1

2. Acetyl-CoA C-acetyltransferase (ACACT1r), EC 2.3.1.9
   2 Acetyl-CoA <-> Acetoacetyl-CoA + Coenzyme A  (cytosol)
   Genes: WP_082418257.1

3. 3-ketoacyl-CoA thiolase (KAT1), EC 2.3.1.9
   Acetoacetyl-CoA + Coenzyme A -> 2 Acetyl-CoA  (cytosol)
   Genes: WP_082418257.1

4. Acetyl-CoA C-acyltransferase (butanoyl-CoA) (r) (ACACT2r), EC 2.3.1.9
   Acetyl-CoA + Butanoyl-CoA <-> 3-Oxohexanoyl-CoA + Coenzyme A  (cytosol)
   Genes: WP_082418257.1

5. Acetyl-CoA C-acyltransferase (hexanoyl-CoA) (r) (ACACT3r), EC 2.3.1.9
   Acetyl-CoA + Hexanoyl-CoA (n-C6:0CoA) <-> 3-Oxooctanoyl-CoA + Coenzyme A  (cytosol)
   Genes: WP_082418257.1

6. 3-hydroxyacyl-CoA dehydrogenase (3-oxooctanoyl-CoA) (HACD3), EC 1.1.1.35
   3-Oxooctanoyl-CoA + H+ + Nicotinamide adenine dinucleotide - reduced <-> (S)-3-Hydroxyoctanoyl-CoA + Nicotinamide adenine dinucleotide  (cytosol)

7. 3-hydroxyacyl-CoA dehydratase (3-hydroxyoctanoyl-CoA) (ECOAH3), EC 4.2.1.74
   (S)-3-Hydroxyoctanoyl-CoA <-> H2O + Trans-Oct-2-enoyl-CoA  (cytosol)
   Genes: WP_054951957.1 or WP_054953272.1 or WP_082418261.1

8. Acyl-CoA dehydrogenase (octanoyl-CoA) (ACOAD3f), EC 1.3.99.3
   Flavin adenine dinucleotide oxidized + Octanoyl-CoA (n-C8:0CoA) <-> Flavin adenine dinucleotide reduced + Trans-Oct-2-enoyl-CoA  (cytosol)

9. Acetyl-CoA C-acyltransferase (octanoyl-CoA) (r) (ACACT4r), EC 2.3.1.9
   Acetyl-CoA + Octanoyl-CoA (n-C8:0CoA) <-> 3-Oxodecanoyl-CoA + Coenzyme A  (cytosol)
   Genes: WP_082418257.1

10. Acetyl-CoA C-acyltransferase (dodecanoyl-CoA) (r) (ACACT6r), EC 2.3.1.9
   Acetyl-CoA + Dodecanoyl-CoA (n-C12:0CoA) <-> 3-Oxotetradecanoyl-CoA + Coenzyme A  (cytosol)
   Genes: WP_082418257.1

11. Acetyl-CoA C-acyltransferase (tetradecanoyl-CoA) (r) (ACACT7r), EC 2.3.1.9
   Acetyl-CoA + Tetradecanoyl-CoA (n-C14:0CoA) <-> 3-Oxohexadecanoyl-CoA + Coenzyme A  (cytosol)
   Genes: WP_082418257.1

12. 3-hydroxyacyl-CoA dehydrogenase (3-oxohexadecanoyl-CoA) (HACD7), EC 1.1.1.35
   3-Oxohexadecanoyl-CoA + H+ + Nicotinamide adenine dinucleotide - reduced <-> (S)-3-Hydroxyhexadecanoyl-CoA + Nicotinamide adenine dinucleotide  (cytosol)

13. 3-hydroxyacyl-CoA dehydratase (3-hydroxyhexadecanoyl-CoA) (ECOAH7), EC 4.2.1.74
   (S)-3-Hydroxyhexadecanoyl-CoA <-> H2O + Trans-Hexadec-2-enoyl-CoA  (cytosol)
   Genes: WP_054951957.1 or WP_054953272.1 or WP_082418261.1

14. Acyl-CoA dehydrogenase (hexadecanoyl-CoA) (ACOAD7f), EC 1.3.99.3
   Flavin adenine dinucleotide oxidized + Palmitoyl-CoA (n-C16:0CoA) <-> Flavin adenine dinucleotide reduced + Trans-Hexadec-2-enoyl-CoA  (cytosol)

15. 3-cis-2-trans-enoyl-CoA isomerase (CTECOAI7), EC 5.3.3.8
   Hexadecenoyl-CoA (n-C16:1CoA) <-> Trans-Hexadec-2-enoyl-CoA  (cytosol)
   Genes: WP_054951957.1 or WP_082418261.1

16. Acetyl-CoA acyltransferase (hexadecanoyl-CoA), (r) (ACACT8r)
   3-Oxooctadecanoyl-CoA + Coenzyme A <-> Acetyl-CoA + Palmitoyl-CoA (n-C16:0CoA)  (cytosol)
   Genes: WP_082418257.1

17. Acetyl-CoA carboxylase (ACCOAC), EC 6.4.1.2
   Acetyl-CoA + ATP + Bicarbonate -> ADP + H+ + Malonyl-CoA + Phosphate  (cytosol)

18. Malonyl-CoA-ACP transacylase (MCOATA), EC 2.3.1.86
   Acyl carrier protein + Malonyl-CoA <-> Coenzyme A + Malonyl-[acyl-carrier protein]  (cytosol)

19. Acyl-CoA dehydrogenase (butanoyl-CoA) (ACOAD1f), EC 1.3.99.3
   Butanoyl-CoA + Flavin adenine dinucleotide oxidized <-> Crotonoyl-CoA + Flavin adenine dinucleotide reduced  (cytosol)

20. 3-hydroxyacyl-CoA dehydratase (3-hydroxybutanoyl-CoA) (ECOAH1), EC 4.2.1.55
   (S)-3-Hydroxybutanoyl-CoA <-> Crotonoyl-CoA + H2O  (cytosol)
   Genes: WP_054951957.1 or WP_054953272.1 or WP_082418261.1

21. Acyl-CoA dehydrogenase (tetradecanoyl-CoA) (ACOAD6f), EC 1.3.99.3
   Flavin adenine dinucleotide oxidized + Tetradecanoyl-CoA (n-C14:0CoA) <-> Flavin adenine dinucleotide reduced + Trans-Tetradec-2-enoyl-CoA  (cytosol)

22. 3-cis-2-trans-enoyl-CoA isomerase (CTECOAI6), EC 5.3.3.8
   Tetradecenoyl-CoA (n-C14:1CoA) <-> Trans-Tetradec-2-enoyl-CoA  (cytosol)
   Genes: WP_054951957.1 or WP_082418261.1

23. 3-hydroxyacyl-CoA dehydratase (3-hydroxytetradecanoyl-CoA) (ECOAH6), EC 4.2.1.74
   (S)-3-Hydroxytetradecanoyl-CoA <-> H2O + Trans-Tetradec-2-enoyl-CoA  (cytosol)
   Genes: WP_054951957.1 or WP_054953272.1 or WP_082418261.1

24. Acyl-CoA dehydrogenase (octadecanoyl-CoA) (ACOAD8f)
   Flavin adenine dinucleotide oxidized + Stearoyl-CoA (n-C18:0CoA) <-> Flavin adenine dinucleotide reduced + Trans-Octadec-2-enoyl-CoA  (cytosol)

25. 3-cis-2-trans-enoyl-CoA isomerase (CTECOAI8), EC 5.3.3.8
   Octadecenoyl-CoA (n-C18:1CoA) <-> Trans-Octadec-2-enoyl-CoA  (cytosol)
   Genes: WP_054951957.1 or WP_082418261.1

26. 3-hydroxyacyl-CoA dehydratase (3-hydroxyoctadecanoyl-CoA) (ECOAH8), EC 4.2.1.134
   (S)-3-Hydroxyoctadecanoyl-CoA <-> H2O + Trans-Octadec-2-enoyl-CoA  (cytosol)
   Genes: WP_054951957.1 or WP_082418261.1

27. 3-hydroxyacyl-CoA dehydratase (3-hydroxyhexanoyl-CoA) (ECOAH2), EC 4.2.1.74
   (S)-3-Hydroxyhexanoyl-CoA <-> H2O + Trans-Hex-2-enoyl-CoA  (cytosol)
   Genes: WP_054951957.1 or WP_054953272.1 or WP_082418261.1

28. 3-hydroxyacyl-CoA dehydratase (3-hydroxydecanoyl-CoA) (ECOAH4), EC 4.2.1.74
   (S)-3-Hydroxydecanoyl-CoA <-> Trans-Dec-2-enoyl-CoA + H2O  (cytosol)
   Genes: WP_054951957.1 or WP_054953272.1 or WP_082418261.1

29. 3-hydroxyacyl-CoA dehydrogenase (3-oxooctadecanoyl-CoA), peroxisomal (HACD8), EC 1.1.1.35
   3-Oxooctadecanoyl-CoA + H+ + Nicotinamide adenine dinucleotide - reduced <-> (S)-3-Hydroxyoctadecanoyl-CoA + Nicotinamide adenine dinucleotide  (cytosol)

30. Phosphatidic acid synthase (Ecoli) (PASYN_EC)
   Glycerol 3-phosphate + 0.14 Cis-hexadec-9-enoyl-[acyl-carrier protein] (n-C16:1) + 0.04 Myristoyl-ACP (n-C14:0ACP) + Cis-octadec-11-enoyl-[acyl-carrier protein] (n-C18:1) + 0.72 Palmitoyl-ACP (n-C16:0ACP) + 0.1 Cis-tetradec-7-enoyl-[acyl-carrier protein] (n-C14:1) -> 2 Acyl carrier protein + 0.02 Phosphatidate (E.coli)  (cytosol)

31. CDP-Diacylglycerol synthetase (Ecoli) (DASYN_EC)
   CTP + H+ + 0.02 Phosphatidate (E.coli) <-> Diphosphate + 0.02 CDPdiacylglycerol (E coli)  (cytosol)

32. Phosphatidylglycerol synthase (Ecoli) (PGSA_EC)
   Glycerol 3-phosphate + 0.02 CDPdiacylglycerol (E coli) <-> CMP + H+ + 0.02 Phosphatidylglycerophosphate (Ecoli)  (cytosol)

33. Phosphatidylglycerol phosphate phosphatase (Ecoli) (PGPP_EC), EC 3.1.3.27
   H2O + 0.02 Phosphatidylglycerophosphate (Ecoli) -> Phosphate + 0.02 Phosphatidylglycerol (Ecoli)  (cytosol)